895_or_mb1_mdr_rdr_dp_mb2_lib_bz_fix (JorgeAEP/JorgeEspejel_MasterThesis): Aromatic Compounds Degradation, Phenylacetyl CoA Catabolom
Organism: an organism or community that the file does not name
3 reactions and 3 genes.
The model file names no subsystems; reactions are grouped by the subsystem or pathway that their identifiers have in BiGG, VMH, KEGG or MetaCyc, so a group may be only a fragment of its pathway.

- 2 Ferricytochrome c C42H52FeN8O6S2 [cytosol] + Reduced pyrroloquinoline-quinone [periplasm] -> 2 Ferrocytochrome c C42H53FeN8O6S2 [cytosol] + Pyrroloquinoline-quinone [periplasm] + 2 H+ [periplasm]. Cytochrome c reductase  pqq dependent, encoded by OKGECE_03288.
- Glycol + Pyrroloquinoline-quinone -> Glycolaldehyde + Reduced pyrroloquinoline-quinone in the periplasm. Glycol dehydrogenase  forward rxn  ethanol   acetaldehyde, encoded by OKGECE_02648 or OKGECE_03290.
- Phenylethyl alcohol + Pyrroloquinoline-quinone -> Phenylacetaldehyde + Reduced pyrroloquinoline-quinone in the periplasm. PhenylethylalcoholPQQ oxidoreductase, encoded by OKGECE_02648 or OKGECE_03290.

Genes: OKGECE_03288, OKGECE_02648, OKGECE_03290